One subsystem of B_obeum (behzadk/ParaGEM), a genome-scale metabolic model of an organism or community that the file does not name: 3 reactions and 1 gene.
The model file names no subsystems; reactions are grouped by the subsystem or pathway that their identifiers have in BiGG, VMH, KEGG or MetaCyc, so a group may be only a fragment of its pathway.

- Acetyl-CoA + H2O + 2,3,4,5-Tetrahydrodipicolinate => CoA + N-Acetyl-L-2-amino-6-oxopimelate in the cytosol. L-2,3,4,5-tetrahydrodipicolinate N2-acetyltransferase (EC 2.3.1.89), no gene assigned.
- L-Glutamate + N-Acetyl-L-2-amino-6-oxopimelate <=> 2-Oxoglutarate + N6-Acetyl-LL-2,6-diaminoheptanedioate in the cytosol. E N-acetyl-L,L-diaminopimelate aminotransferase (EC 2.6.1.-), encoded by EDM86446_1.
- H2O + N6-Acetyl-LL-2,6-diaminoheptanedioate <=> LL-2,6-Diaminoheptanedioate + Acetate in the cytosol. N-acetyl-L,L-diaminopimelate deacetylase (EC 3.5.1.47), no gene assigned.

Subsystem: Lysine biosynthesis